Heme synthesis in Salmonella enterica subsp enterica serovar Senftenberg str SS209
Subsystem of AGORA2 Salmonella enterica subsp enterica serovar Senftenberg str SS209, a genome-scale metabolic model of Salmonella enterica subsp enterica serovar Senftenberg str SS209, version 2.01. It holds 9 reactions and 11 genes.

1. Ferrochelatase, Cytosol
   Fe2+ + Protoporphyrin -> 2 H+ + Protoheme  (cytosol)
   Genes: SS209_RS13840
   MetaNetX MNXR70157

2. Heme O synthase, EC 2.5.1.-
   Farnesyl diphosphate + H2O + Protoheme -> Heme O + Diphosphate  (cytosol)
   Genes: SS209_RS14080
   MetaNetX MNXR83103

3. glutamate-1-semialdehyde aminotransferase, EC 5.4.3.8
   L-Glutamate 1-semialdehyde <-> 5-Amino-4-oxopentanoate  (cytosol)
   Genes: SS209_RS15960
   MetaNetX MNXR2422

4. Porphobilinogen Synthase, EC 4.2.1.24
   2 5-Amino-4-oxopentanoate -> 2 H2O + H+ + Porphobilinogen  (cytosol)
   Genes: SS209_RS14415
   Rhea 24067; KEGG R00036; MetaNetX MNXR103095

5. Hydroxymethylbilane Synthase, EC 2.5.1.61, 4.3.1.8
   H2O + 4 Porphobilinogen -> Hydroxymethylbilane + 4 Ammonium  (cytosol)
   Genes: SS209_RS07405
   Rhea 13188; KEGG R00084; MetaNetX MNXR100658

6. Uroporphyrinogen-Iii Synthase, EC 4.2.1.75
   Hydroxymethylbilane -> H2O + Uroporphyrinogen III  (cytosol)
   Genes: (WP_000025494.1 or SS209_RS07410) or (SS209_RS14425 or WP_000107077.1)
   KEGG R03165; MetaNetX MNXR105139

7. Uroporphyrinogen Decarboxylase (Uroporphyrinogen Iii), EC 4.1.1.37
   4 H+ + Uroporphyrinogen III -> 4 CO2 + Coproporphyrinogen III  (cytosol)
   Genes: SS209_RS29775
   KEGG R03197; MetaNetX MNXR105140

8. Coproporphyrinogen Oxidase (O2 Required), EC 1.3.3.3
   Coproporphyrinogen III + 2 H+ + O2 -> 2 CO2 + 2 H2O + Protoporphyrinogen IX  (cytosol)
   Genes: SS209_RS25260
   Rhea 18260; KEGG R03220; MetaNetX MNXR96880

9. uroporphyrinogen decarboxylase (uroporphyrinogen I), EC 4.1.1.37
   UroporphyrinogenI + 4 H+ -> 4 CO2 + Coproporphyrinogen I  (cytosol)
   Genes: SS209_RS29775
   MetaNetX MNXR5289